Shewanella_baltica_S5_bc05__testmultiplegenomes_RAST_fbamodel_SEED_model (TheMEMOLab/SalmonMicrobialGenomeAtlas_SMGA): Fatty acid elongation
Organism: Shewanella baltica
14 reactions and 9 genes.
The model file names no subsystems; reactions are grouped by the subsystem or pathway that their identifiers have in BiGG, VMH, KEGG or MetaCyc, so a group may be only a fragment of its pathway.

reaction | equation | compartment | EC | gene rule | PMID
(S)-3-Hydroxyhexadecanoyl-CoA hydro-lyase | (S)-3-Hydroxyhexadecanoyl-CoA <=> H2O + (2E)-Hexadecenoyl-CoA | cytosol_0 | 4.2.1.17, 4.2.1.74 | (Shewanella_baltica_S5_bc05__testmultiplegenomes.RAST.CDS.18 or Shewanella_baltica_S5_bc05__testmultiplegenomes.RAST.CDS.3741 or Shewanella_baltica_S5_bc05__testmultiplegenomes.RAST.CDS.2855 or Shewanella_baltica_S5_bc05__testmultiplegenomes.RAST.CDS.561) or Shewanella_baltica_S5_bc05__testmultiplegenomes.RAST.CDS.1520 | -
(S)-Hydroxyhexanoyl-CoA:NAD+ oxidoreductase | NAD + (S)-Hydroxyhexanoyl-CoA <=> NADH + H+ + 3-Oxohexanoyl-CoA | cytosol_0 | 1.1.1.211, 1.1.1.35 | Shewanella_baltica_S5_bc05__testmultiplegenomes.RAST.CDS.2855 or Shewanella_baltica_S5_bc05__testmultiplegenomes.RAST.CDS.18 | -
butanoyl CoA acetyl CoA C butanoyltransferase | Acetyl-CoA + Butyryl-CoA <=> CoA + 3-Oxohexanoyl-CoA | cytosol_0 | 2.3.1.16, 2.3.1.9 | (Shewanella_baltica_S5_bc05__testmultiplegenomes.RAST.CDS.2856 or Shewanella_baltica_S5_bc05__testmultiplegenomes.RAST.CDS.17) or Shewanella_baltica_S5_bc05__testmultiplegenomes.RAST.CDS.1517 | -
(S)-Hydroxyhexanoyl-CoA hydro-lyase | (S)-Hydroxyhexanoyl-CoA <=> H2O + (2E)-Hexenoyl-CoA | cytosol_0 | 4.2.1.-, 4.2.1.17, 4.2.1.74 | Shewanella_baltica_S5_bc05__testmultiplegenomes.RAST.CDS.1520 or (Shewanella_baltica_S5_bc05__testmultiplegenomes.RAST.CDS.561 or Shewanella_baltica_S5_bc05__testmultiplegenomes.RAST.CDS.2855 or Shewanella_baltica_S5_bc05__testmultiplegenomes.RAST.CDS.3741 or Shewanella_baltica_S5_bc05__testmultiplegenomes.RAST.CDS.18) | -
Hexanoyl-CoA:acetyl-CoA C-acyltransferase | Acetyl-CoA + Hexanoyl-CoA <=> CoA + 3-Oxooctanoyl-CoA | cytosol_0 | 2.3.1.16 | (Shewanella_baltica_S5_bc05__testmultiplegenomes.RAST.CDS.2856 or Shewanella_baltica_S5_bc05__testmultiplegenomes.RAST.CDS.17) or Shewanella_baltica_S5_bc05__testmultiplegenomes.RAST.CDS.1517 | -
(S)-Hydroxydecanoyl-CoA hydro-lyase | (S)-Hydroxydecanoyl-CoA <=> H2O + (2E)-Decenoyl-CoA | cytosol_0 | 4.2.1.17, 4.2.1.74 | (Shewanella_baltica_S5_bc05__testmultiplegenomes.RAST.CDS.18 or Shewanella_baltica_S5_bc05__testmultiplegenomes.RAST.CDS.2855 or Shewanella_baltica_S5_bc05__testmultiplegenomes.RAST.CDS.3741 or Shewanella_baltica_S5_bc05__testmultiplegenomes.RAST.CDS.561) or Shewanella_baltica_S5_bc05__testmultiplegenomes.RAST.CDS.1520 | -
(S)-3-Hydroxydodecanoyl-CoA hydro-lyase | (S)-3-Hydroxydodecanoyl-CoA <=> H2O + (2E)-Dodecenoyl-CoA | cytosol_0 | 4.2.1.17, 4.2.1.74 | (Shewanella_baltica_S5_bc05__testmultiplegenomes.RAST.CDS.2855 or Shewanella_baltica_S5_bc05__testmultiplegenomes.RAST.CDS.3741 or Shewanella_baltica_S5_bc05__testmultiplegenomes.RAST.CDS.18 or Shewanella_baltica_S5_bc05__testmultiplegenomes.RAST.CDS.561) or Shewanella_baltica_S5_bc05__testmultiplegenomes.RAST.CDS.1520 | -
Octanoyl-CoA:acetyl-CoA C-acyltransferase | Acetyl-CoA + Octanoyl-CoA <=> CoA + 3-Oxodecanoyl-CoA | cytosol_0 | 2.3.1.16 | (Shewanella_baltica_S5_bc05__testmultiplegenomes.RAST.CDS.2856 or Shewanella_baltica_S5_bc05__testmultiplegenomes.RAST.CDS.17) or (Shewanella_baltica_S5_bc05__testmultiplegenomes.RAST.CDS.2856 or Shewanella_baltica_S5_bc05__testmultiplegenomes.RAST.CDS.17) or Shewanella_baltica_S5_bc05__testmultiplegenomes.RAST.CDS.1517 | -
myristoyl-CoA:acetylCoA C-myristoyltransferase | Acetyl-CoA + Myristoyl-CoA <=> CoA + 3-Oxopalmitoyl-CoA | cytosol_0 | 2.3.1.155, 2.3.1.16 | (Shewanella_baltica_S5_bc05__testmultiplegenomes.RAST.CDS.2856 or Shewanella_baltica_S5_bc05__testmultiplegenomes.RAST.CDS.17) or Shewanella_baltica_S5_bc05__testmultiplegenomes.RAST.CDS.1517 | -
(S)-Hydroxyoctanoyl-CoA hydro-lyase | (S)-Hydroxyoctanoyl-CoA <=> H2O + (2E)-Octenoyl-CoA | cytosol_0 | 4.2.1.17, 4.2.1.74 | (Shewanella_baltica_S5_bc05__testmultiplegenomes.RAST.CDS.561 or Shewanella_baltica_S5_bc05__testmultiplegenomes.RAST.CDS.18 or Shewanella_baltica_S5_bc05__testmultiplegenomes.RAST.CDS.2855 or Shewanella_baltica_S5_bc05__testmultiplegenomes.RAST.CDS.3741) or Shewanella_baltica_S5_bc05__testmultiplegenomes.RAST.CDS.1520 | -
Decanoyl-CoA:acetyl-CoA C-acyltransferase | Acetyl-CoA + Decanoyl-CoA <=> CoA + 3-Oxododecanoyl-CoA | cytosol_0 | 2.3.1.16 | (Shewanella_baltica_S5_bc05__testmultiplegenomes.RAST.CDS.17 or Shewanella_baltica_S5_bc05__testmultiplegenomes.RAST.CDS.2856) or (Shewanella_baltica_S5_bc05__testmultiplegenomes.RAST.CDS.17 or Shewanella_baltica_S5_bc05__testmultiplegenomes.RAST.CDS.2856) or Shewanella_baltica_S5_bc05__testmultiplegenomes.RAST.CDS.1517 | -
Palmitoyl-CoA hydrolase | H2O + Palmitoyl-CoA => CoA + H+ + Palmitate | cytosol_0 | 3.1.2.2, 3.1.2.22 | Shewanella_baltica_S5_bc05__testmultiplegenomes.RAST.CDS.2971 | -
(S)-3-Hydroxytetradecanoyl-CoA hydro-lyase | (S)-3-Hydroxytetradecanoyl-CoA <=> H2O + (2E)-Tetradecenoyl-CoA | cytosol_0 | 4.2.1.17, 4.2.1.74 | (Shewanella_baltica_S5_bc05__testmultiplegenomes.RAST.CDS.561 or Shewanella_baltica_S5_bc05__testmultiplegenomes.RAST.CDS.2855 or Shewanella_baltica_S5_bc05__testmultiplegenomes.RAST.CDS.3741 or Shewanella_baltica_S5_bc05__testmultiplegenomes.RAST.CDS.18) or Shewanella_baltica_S5_bc05__testmultiplegenomes.RAST.CDS.1520 | -
Lauroyl-CoA:acetyl-CoA C-acyltransferase | Acetyl-CoA + Lauroyl-CoA <=> CoA + 3-Oxotetradecanoyl-CoA | cytosol_0 | 2.3.1.16 | (Shewanella_baltica_S5_bc05__testmultiplegenomes.RAST.CDS.2856 or Shewanella_baltica_S5_bc05__testmultiplegenomes.RAST.CDS.17) or (Shewanella_baltica_S5_bc05__testmultiplegenomes.RAST.CDS.2856 or Shewanella_baltica_S5_bc05__testmultiplegenomes.RAST.CDS.17) or Shewanella_baltica_S5_bc05__testmultiplegenomes.RAST.CDS.1517 | -